Pentose phosphate pathway in Anaplasma centrale (strain Israel)
Subsystem of Path2Models BMID000000140278, a genome-scale metabolic model of Anaplasma centrale (strain Israel). It holds 10 reactions and 7 genes.
The model assigns no subsystems; reactions are grouped by the KEGG pathway of their KEGG reaction, so a group may be only a fragment of its pathway. Arrows are two-way because the pipeline did not curate directions.

- D-fructofuranose 1,6-bisphosphate(4-) ⇌ D-glyceraldehyde 3-phosphate + glycerone phosphate in the intracellular. D-fructose-1,6-bisphosphate D-glyceraldehyde-3-phosphate-lyase (glycerone-phosphate-forming) (EC 4.1.2.13), encoded by ACIS_00202.
- sedoheptulose 7-phosphate(2-) + D-glyceraldehyde 3-phosphate ⇌ D-xylulose 5-phosphate(2-) + D-ribose 5-phosphate in the intracellular. Sedoheptulose-7-phosphate:D-glyceraldehyde-3-phosphate glycolaldehyde transferase (EC 2.2.1.1), encoded by ACIS_00488.
- H(+) + AMP + 5-phosphoribosyl diphosphate ⇌ ATP + D-ribose 5-phosphate in the intracellular. ATP:D-ribose-5-phosphate diphosphotransferase (EC 2.7.6.1), encoded by ACIS_00323.
- D-ribulose 5-phosphate(2-) ⇌ D-ribose 5-phosphate in the intracellular. D-ribose-5-phosphate aldose-ketose-isomerase (EC 5.3.1.20, 5.3.1.6), encoded by ACIS_00742.
- D-xylulose 5-phosphate(2-) ⇌ D-ribulose 5-phosphate(2-) in the intracellular. D-Ribulose-5-phosphate 3-epimerase (EC 5.1.3.1), encoded by ACIS_00187.
- D-xylulose 5-phosphate(2-) + D-erythrose 4-phosphate(2-) ⇌ D-glyceraldehyde 3-phosphate + beta-D-fructofuranose 6-phosphate(2-) in the intracellular. D-Fructose 6-phosphate:D-glyceraldehyde-3-phosphate glycolaldehyde transferase (EC 2.2.1.1), encoded by ACIS_00488.
- D-erythrose 4-phosphate(2-) + beta-D-fructofuranose 6-phosphate(2-) ⇌ sedoheptulose 7-phosphate(2-) + D-glyceraldehyde 3-phosphate in the intracellular. sedoheptulose-7-phosphate:D-glyceraldehyde-3-phosphate glyceronetransferase (EC 2.2.1.2), encoded by ACIS_00641.
- H2O + D-fructofuranose 1,6-bisphosphate(4-) ⇌ beta-D-fructofuranose 6-phosphate(2-) + phosphate in the intracellular. D-Fructose-1,6-bisphosphate 1-phosphohydrolase (EC 3.1.3.11), encoded by ACIS_00374.
- H(+) + D-fructofuranose 1,6-bisphosphate(4-) + ADP ⇌ ATP + beta-D-fructofuranose 6-phosphate(2-) in the intracellular. ATP:D-fructose-6-phosphate 1-phosphotransferase (EC 2.7.1.11), encoded by ACIS_00374.
- H(+) + AMP + D-fructofuranose 1,6-bisphosphate(4-) ⇌ ADP + beta-D-fructofuranose 6-phosphate(2-) in the intracellular. ADP:D-fructose-6-phosphate 1-phosphotransferase (EC 2.7.1.146), encoded by ACIS_00374.

Genes: ACIS_00202, ACIS_00374, ACIS_00323, ACIS_00488, ACIS_00742, ACIS_00187, ACIS_00641